C5-Branched dibasic acid metabolism in Yarrowia lipolytica
Subsystem of v4.1.2 (Halion1/dFBA-Y.lipo), a genome-scale metabolic model of Yarrowia lipolytica. It holds 3 reactions and 3 genes.

1. 2-aceto-2-hydroxybutanoate synthase, EC 2.2.1.6
   2-oxobutanoate + H+ + pyruvate → (S)-2-acetyl-2-hydroxybutanoate + carbon dioxide  (mitochondrion)
   Genes: YALI0C00253g or (YALI0C09636g and YALI0C00253g)
   Evidence: PMID 8972574
   Note: Reaction included due to orthology and bidirectional BLAST with S. cerevisiae gene, added by getModelFromHomology, manual curated grRules

2. 3-isopropylmalate dehydrogenase, EC 1.1.1.85
   (2R,3S)-3-isopropylmalate + NAD → (2S)-2-isopropyl-3-oxosuccinate + H+ + NADH  (cytoplasm)
   Genes: YALI0C00407g
   Evidence: PMID 6297759
   Note: Identified by MENECO to produce biomass components

3. acetolactate synthase, EC 2.2.1.6
   H+ + 2 pyruvate → 2-acetyllactic acid + carbon dioxide  (mitochondrion)
   Genes: YALI0C00253g or (YALI0C09636g and YALI0C00253g)
   Evidence: PMID 8972574
   Note: Reaction included due to orthology and bidirectional BLAST with S. cerevisiae gene, added by getModelFromHomology, manual curated grRules

Genes: YALI0C00253g, YALI0C09636g, YALI0C00407g